DL (cumbof/muODE): stearate biosynthesis IV
Organism: an organism or community that the file does not name
100 reactions and 6 genes.

1. Butanoate:CoA ligase (AMP-forming) (rxn00873_c0), EC 6.2.1.2, 6.2.1.3
   ATP + CoA + Butyrate -> PPi + H+ + AMP + Butyryl-CoA  (cytosol)
   Genes: CP102280_1_1060

2. Palmitate:CoA ligase (AMP-forming) (rxn00947_c0), EC 6.2.1.2, 6.2.1.3
   ATP + CoA + Palmitate -> PPi + H+ + AMP + Palmitoyl-CoA  (cytosol)
   Genes: CP102280_1_1060

3. FACOAL140(ISO) (rxn05247_c0), EC 6.2.1.2, 6.2.1.3
   ATP + CoA + fa1 -> PPi + AMP + fa1coa  (cytosol)
   Genes: CP102280_1_1060

4. FACOAL150(anteiso) (rxn05248_c0), EC 6.2.1.2, 6.2.1.3
   ATP + CoA + fa4 -> PPi + AMP + fa4coa  (cytosol)
   Genes: CP102280_1_1060

5. FACOAL150(ISO) (rxn05249_c0), EC 6.2.1.2, 6.2.1.3
   ATP + CoA + fa3 -> PPi + AMP + fa3coa  (cytosol)
   Genes: CP102280_1_1060

6. FACOAL160(ISO) (rxn05250_c0), EC 6.2.1.2, 6.2.1.3
   ATP + CoA + fa6 -> PPi + AMP + fa6coa  (cytosol)
   Genes: CP102280_1_1060

7. FACOAL170(anteiso) (rxn05251_c0), EC 6.2.1.2, 6.2.1.3
   ATP + CoA + fa12 -> PPi + AMP + fa12coa  (cytosol)
   Genes: CP102280_1_1060

8. FACOAL170(ISO) (rxn05252_c0), EC 6.2.1.2, 6.2.1.3
   ATP + CoA + fa11 -> PPi + AMP + fa11coa  (cytosol)
   Genes: CP102280_1_1060

9. (3R)-3-Hydroxybutanoyl-[acyl-carrier-protein] hydro-lyase (rxn05329_c0), EC 4.2.1.59
   (R)-3-Hydroxybutanoyl-[acyl-carrier protein] -> H2O + But-2-enoyl-[acyl-carrier protein]  (cytosol)

10. 3-hydroxyacyl-[acyl-carrier-protein] dehydratase (n-C4:0) (rxn07981_c0), EC 4.2.1.59
   (R)-3-Hydroxyacyl-[acyl-carrier protein] <-> H2O + But-2-enoyl-[acyl-carrier protein]  (cytosol)

11. (3R)-3-Hydroxybutanoyl-[acyl-carrier-protein] hydro-lyase (rxn05330_c0), EC 2.3.1.85, 2.3.1.86
   D-3-Hydroxyhexanoyl-[acp] <-> H2O + (2E)-Hexenoyl-[acp]  (cytosol)
   Genes: CP102280_1_1060 or CP102280_1_2313

12. (3R)-3-Hydroxypalmitoyl-[acyl-carrier-protein] hydro-lyase (rxn05332_c0), EC 2.3.1.85, 2.3.1.86
   R-3-hydroxypalmitoyl-acyl-carrierprotein- <-> H2O + (2E)-Hexadecenoyl-[acp]  (cytosol)
   Genes: CP102280_1_1060 or CP102280_1_2313

13. (3R)-3-Hydroxybutanoyl-[acyl-carrier-protein] hydro-lyase (rxn05334_c0), EC 2.3.1.85, 2.3.1.86
   (R)-3-Hydroxyoctanoyl-[acyl-carrier protein] -> H2O + (2E)-Octenoyl-[acp]  (cytosol)
   Genes: CP102280_1_1060 or CP102280_1_2313

14. (3R)-3-Hydroxypalmitoyl-[acyl-carrier-protein] hydro-lyase (rxn05335_c0), EC 2.3.1.85, 2.3.1.86
   HMA <-> H2O + (2E)-Tetradecenoyl-[acp]  (cytosol)
   Genes: CP102280_1_1060 or CP102280_1_2313

15. (3R)-3-Hydroxypalmitoyl-[acyl-carrier-protein]:NADP+ oxidoreductase (rxn05336_c0), EC 1.1.1.100
   NADP + R-3-hydroxypalmitoyl-acyl-carrierprotein- <-> H+ + NADPH + 3-oxohexadecanoyl-acp  (cytosol)
   Genes: CP102280_1_1060 or CP102280_1_2313

16. (3R)-3-Hydroxyhexanoyl-[acyl-carrier-protein]:NADP+ oxidoreductase (rxn05337_c0), EC 1.1.1.100
   NADP + D-3-Hydroxyhexanoyl-[acp] <-> H+ + NADPH + 3-Oxohexanoyl-[acp]  (cytosol)
   Genes: CP102280_1_1060 or CP102280_1_2313

17. (3R)-3-Hydroxybutanoyl-[acyl-carrier protein]:NADP+ oxidoreductase (rxn05339_c0), EC 1.1.1.100
   NADP + (R)-3-Hydroxybutanoyl-[acyl-carrier protein] <-> H+ + NADPH + Acetoacetyl-ACP  (cytosol)
   Genes: CP102280_1_1060 or CP102280_1_2313

18. (3R)-3-Hydroxydodecanoyl-[acyl-carrier-protein]:NADP+ oxidoreductase (rxn05340_c0), EC 1.1.1.100
   NADP + D-3-Hydroxydodecanoyl-[acp] <-> H+ + NADPH + 3-oxododecanoyl-acp  (cytosol)
   Genes: CP102280_1_1060 or CP102280_1_2313

19. (3R)-3-Hydroxyoctanoyl-[acyl-carrier-protein]:NADP+ oxidoreductase (rxn05341_c0), EC 1.1.1.100
   NADP + (R)-3-Hydroxyoctanoyl-[acyl-carrier protein] <-> H+ + NADPH + 3-oxooctanoyl-acp  (cytosol)
   Genes: CP102280_1_1060 or CP102280_1_2313

20. (3R)-3-Hydroxytetradecanoyl-[acyl-carrier-protein]:NADP+ oxidoreductase (rxn05342_c0), EC 1.1.1.100
   NADP + HMA <-> H+ + NADPH + 3-oxotetradecanoyl-acp  (cytosol)
   Genes: CP102280_1_1060 or CP102280_1_2313

21. Octanoyl-[acyl-carrier protein]:malonyl-[acyl-carrier-protein] C-acyltransferase (decarboxylating) (rxn05343_c0), EC 2.3.1.179, 2.3.1.41
   H+ + Octanoyl-ACP + Malonyl-acyl-carrierprotein- -> CO2 + 3-oxodecanoyl-acp + ACP  (cytosol)
   Genes: CP102280_1_1060 or CP102280_1_2312 or CP102280_1_2313 or CP102280_1_2317

22. (3R)-3-Hydroxydecanoyl-[acyl-carrier-protein]:NADP+ oxidoreductase (rxn05338_c0), EC 1.1.1.100
   H+ + NADPH + 3-oxodecanoyl-acp -> NADP + (R)-3-Hydroxydecanoyl-[acyl-carrier protein]  (cytosol)
   Genes: CP102280_1_1060 or CP102280_1_2313

23. (3R)-3-Hydroxybutanoyl-[acyl-carrier-protein] hydro-lyase (rxn05333_c0), EC 2.3.1.85, 2.3.1.86
   (R)-3-Hydroxydecanoyl-[acyl-carrier protein] <-> H2O + (2E)-Decenoyl-[acp]  (cytosol)
   Genes: CP102280_1_1060 or CP102280_1_2313

24. Tetradecanoyl-[acyl-carrier protein]:malonyl-[acyl-carrier-protein] C-acyltransferase (decarboxylating) (rxn05344_c0), EC 2.3.1.179, 2.3.1.41
   H+ + Myristoyl-ACP + Malonyl-acyl-carrierprotein- -> CO2 + 3-oxohexadecanoyl-acp + ACP  (cytosol)
   Genes: CP102280_1_1060 or CP102280_1_2312 or CP102280_1_2313 or CP102280_1_2317

25. dodecanoyl-[acyl-carrier-protein]:malonyl-[acyl-carrier-protein] C-acyltransferase (decarboxylating) (rxn05345_c0), EC 2.3.1.179, 2.3.1.41
   H+ + Dodecanoyl-ACP + Malonyl-acyl-carrierprotein- -> CO2 + 3-oxotetradecanoyl-acp + ACP  (cytosol)
   Genes: CP102280_1_1060 or CP102280_1_2312 or CP102280_1_2313 or CP102280_1_2317

26. butyryl-[acyl-carrier protein]:malonyl-[acyl-carrier-protein] C-acyltransferase (decarboxylating) (rxn05346_c0), EC 2.3.1.179, 2.3.1.41
   H+ + Butyryl-ACP + Malonyl-acyl-carrierprotein- -> CO2 + 3-Oxohexanoyl-[acp] + ACP  (cytosol)
   Genes: CP102280_1_1060 or CP102280_1_2312 or CP102280_1_2313 or CP102280_1_2317

27. Acyl-[acyl-carrier-protein]:malonyl-[acyl-carrier-protein] C-acyltransferase (decarboxylating) (rxn05347_c0), EC 2.3.1.179, 2.3.1.41
   H+ + Malonyl-acyl-carrierprotein- + Acetyl-ACP -> CO2 + Acetoacetyl-ACP + ACP  (cytosol)
   Genes: CP102280_1_1060 or CP102280_1_2312 or CP102280_1_2313 or CP102280_1_2317

28. Decanoyl-[acyl-carrier protein]:malonyl-[acyl-carrier-protein] C-acyltransferase (decarboxylating) (rxn05348_c0), EC 2.3.1.179, 2.3.1.41
   H+ + Decanoyl-ACP + Malonyl-acyl-carrierprotein- -> CO2 + 3-oxododecanoyl-acp + ACP  (cytosol)
   Genes: CP102280_1_1060 or CP102280_1_2312 or CP102280_1_2313 or CP102280_1_2317

29. hexanoyl-[acyl-carrier protein]:malonyl-[acyl-carrier-protein] C-acyltransferase (decarboxylating) (rxn05350_c0), EC 2.3.1.179, 2.3.1.41
   H+ + Hexanoyl-ACP + Malonyl-acyl-carrierprotein- -> CO2 + 3-oxooctanoyl-acp + ACP  (cytosol)
   Genes: CP102280_1_1060 or CP102280_1_2312 or CP102280_1_2313 or CP102280_1_2317

30. 4-methyl-3-oxo-hexanoyl-ACP:NADP+ oxidoreductase (rxn05360_c0), EC 1.1.1.100
   H+ + NADPH + 4-methyl-3-oxo-hexanoyl-ACP <-> NADP + 4-methyl-3-hydroxy-hexanoyl-ACP  (cytosol)
   Genes: CP102280_1_2313

31. 6-methyl-3-oxo-octanoyl-ACP:NADP+ oxidoreductase (rxn05364_c0), EC 1.1.1.100
   H+ + NADPH + 6-methyl-3-oxo-octanoyl-ACP <-> NADP + 6-methyl-3-hydroxy-octanoyl-ACP  (cytosol)
   Genes: CP102280_1_2313

32. 8-methyl-3-oxo-decanoyl-ACP:NADP+ oxidoreductase (rxn05368_c0), EC 1.1.1.100
   H+ + NADPH + 8-methyl-3-oxo-decanoyl-ACP <-> NADP + 8-methyl-3-hydroxy-decanoyl-ACP  (cytosol)
   Genes: CP102280_1_2313

33. 10-methyl-3-oxo-dodecanoyl-ACP:NADP+ oxidoreductase (rxn05372_c0), EC 1.1.1.100
   H+ + NADPH + 10-methyl-3-oxo-dodecanoyl-ACP <-> NADP + 10-methyl-3-hydroxy-dodecanoyl-ACP  (cytosol)
   Genes: CP102280_1_2313

34. 12-methyl-3-oxo-tetra-decanoyl-ACP:NADP+ oxidoreductase (rxn05376_c0), EC 1.1.1.100
   H+ + NADPH + 12-methyl-3-oxo-tetra-decanoyl-ACP <-> NADP + 12-methyl-3-hydroxy-tetra-decanoyl-ACP  (cytosol)
   Genes: CP102280_1_2313

35. 14-methyl-3-oxo-hexa-decanoyl-ACP:NADP+ oxidoreductase (rxn05380_c0), EC 1.1.1.100
   H+ + NADPH + 14-methyl-3-oxo-hexa-decanoyl-ACP <-> NADP + 14-methyl-3-hydroxy-hexa-decanoyl-ACP  (cytosol)
   Genes: CP102280_1_2313

36. 5-methyl-3-oxo-hexanoyl-ACP:NADP+ oxidoreductase (rxn05385_c0), EC 1.1.1.100
   H+ + NADPH + 5-methyl-3-oxo-hexanoyl-ACP <-> NADP + 5-methyl-3-hydroxy-hexanoyl-ACP  (cytosol)
   Genes: CP102280_1_2313

37. 7-methyl-3-oxo-octanoyl-ACP:NADP+ oxidoreductase (rxn05389_c0), EC 1.1.1.100
   H+ + NADPH + 7-methyl-3-oxo-octanoyl-ACP <-> NADP + 7-methyl-3-hydroxy-octanoyl-ACP  (cytosol)
   Genes: CP102280_1_2313

38. 9-methyl-3-oxo-decanoyl-ACP:NADP+ oxidoreductase (rxn05393_c0), EC 1.1.1.100
   H+ + NADPH + 9-methyl-3-oxo-decanoyl-ACP <-> NADP + 9-methyl-3-hydroxy-decanoyl-ACP  (cytosol)
   Genes: CP102280_1_2313

39. 11-methyl-3-oxo-dodecanoyl-ACP:NADP+ oxidoreductase (rxn05397_c0), EC 1.1.1.100
   H+ + NADPH + 11-methyl-3-oxo-dodecanoyl-ACP <-> NADP + 11-methyl-3-hydroxy-dodecanoyl-ACP  (cytosol)
   Genes: CP102280_1_2313

40. 13-methyl-3-oxo-tetra-decanoyl-ACP:NADP+ oxidoreductase (rxn05401_c0), EC 1.1.1.100
   H+ + NADPH + 13-methyl-3-oxo-tetra-decanoyl-ACP <-> NADP + 13-methyl-3-hydroxy-tetra-decanoyl-ACP  (cytosol)
   Genes: CP102280_1_2313

41. 15-methyl-3-oxo-hexa-decanoyl-ACP:NADP+ oxidoreductase (rxn05405_c0), EC 1.1.1.100
   H+ + NADPH + 15-methyl-3-oxo-hexa-decanoyl-ACP <-> NADP + 15-methyl-3-hydroxy-hexa-decanoyl-ACP  (cytosol)
   Genes: CP102280_1_2313

42. 4-methyl-3-oxo-pentanoyl-ACP:NADP+ oxidoreductase (rxn05410_c0), EC 1.1.1.100
   H+ + NADPH + 4-methyl-3-oxo-pentanoyl-ACP <-> NADP + 4-methyl-3-hydroxy-pentanoyl-ACP  (cytosol)
   Genes: CP102280_1_2313

43. 6-methyl-3-oxo-heptanoyl-ACP:NADP+ oxidoreductase (rxn05414_c0), EC 1.1.1.100
   H+ + NADPH + 6-methyl-3-oxo-heptanoyl-ACP <-> NADP + 6-methyl-3-hydroxy-heptanoyl-ACP  (cytosol)
   Genes: CP102280_1_2313

44. 8-methyl-3-oxo-nonanoyl-ACP:NADP+ oxidoreductase (rxn05418_c0), EC 1.1.1.100
   H+ + NADPH + 8-methyl-3-oxo-nonanoyl-ACP <-> NADP + 8-methyl-3-hydroxy-nonanoyl-ACP  (cytosol)
   Genes: CP102280_1_2313

45. 10-methyl-3-oxo-undecanoyl-ACP:NADP+ oxidoreductase (rxn05422_c0), EC 1.1.1.100
   H+ + NADPH + 10-methyl-3-oxo-undecanoyl-ACP <-> NADP + 10-methyl-3-hydroxy-undecanoyl-ACP  (cytosol)
   Genes: CP102280_1_2313

46. 12-methyl-3-oxo-tridecanoyl-ACP:NADP+ oxidoreductase (rxn05426_c0), EC 1.1.1.100
   H+ + NADPH + 12-methyl-3-oxo-tridecanoyl-ACP <-> NADP + 12-methyl-3-hydroxy-tridecanoyl-ACP  (cytosol)
   Genes: CP102280_1_2313

47. 14-methyl-3-oxo-pentadecanoyl-ACP:NADP+ oxidoreductase (rxn05430_c0), EC 1.1.1.100
   H+ + NADPH + 14-methyl-3-oxo-pentadecanoyl-ACP <-> NADP + 14-methyl-3-hydroxy-pentadecanoyl-ACP  (cytosol)
   Genes: CP102280_1_2313

48. 3-Hydroxyoctodecanoyl-ACP:NADP+ oxidoreductase (rxn05461_c0), EC 1.1.1.100
   H+ + NADPH + 3-Oxooctodecanoyl-ACP <-> NADP + 3-Hydroxyoctodecanoyl-ACP  (cytosol)
   Genes: CP102280_1_2313

49. Dodecanoyl-[acyl-carrier-protein] hydrolase (rxn06556_c0), EC 3.1.2.21
   H2O + Dodecanoyl-ACP -> H+ + ACP + ddca  (cytosol)
   Genes: CP102280_1_534 or CP102280_1_540

50. acyl-coenzyme A ligase (rxn09452_c0), EC 6.2.1.2, 6.2.1.3
   ATP + CoA + ddca -> PPi + H+ + AMP + Lauroyl-CoA  (cytosol)
   Genes: CP102280_1_1060

51. (3R)-3-Hydroxypalmitoyl-[acyl-carrier protein] hydro-lyase (rxn06698_c0), EC 4.2.1.59
   R-3-hydroxypalmitoyl-acyl-carrierprotein- <-> H2O + 2-Hexadecenoyl-[acyl-carrier protein]  (cytosol)

52. 3-oxoacyl-[acyl-carrier-protein] synthase (n-C12:1) (rxn07997_c0), EC 2.3.1.179, 2.3.1.41
   H+ + Malonyl-acyl-carrierprotein- + cis-dec-3-enoyl-[acyl-carrier protein] -> CO2 + ACP + 3-oxo-cis-dodec-5-enoyl-[acyl-carrier protein]  (cytosol)
   Genes: CP102280_1_2312

53. 3-oxoacyl-[acyl-carrier-protein] reductase (n-C12:1) (rxn07987_c0), EC 1.1.1.100
   H+ + NADPH + 3-oxo-cis-dodec-5-enoyl-[acyl-carrier protein] <-> NADP + (R)-3-hydroxy-cis-dodec-5-enoyl-[acyl-carrier protein]  (cytosol)
   Genes: CP102280_1_2313

54. 3-hydroxyacyl-[acyl-carrier-protein] dehydratase (n-C12:1) (rxn07976_c0), EC 4.2.1.59
   (R)-3-hydroxy-cis-dodec-5-enoyl-[acyl-carrier protein] -> H2O + trans-3-cis-5-dodecenoyl-[acyl-carrier protein]  (cytosol)

55. 3-oxoacyl-[acyl-carrier-protein] synthase (n-C14:1) (rxn07998_c0), EC 2.3.1.179, 2.3.1.41
   H+ + Malonyl-acyl-carrierprotein- + cis-dodec-5-enoyl-[acyl-carrier protein] -> CO2 + ACP + 3-oxo-cis-myristol-7-eoyl-[acyl-carrier protein]  (cytosol)
   Genes: CP102280_1_2312

56. 3-oxoacyl-[acyl-carrier-protein] reductase (n-C14:1) (rxn07989_c0), EC 1.1.1.100
   H+ + NADPH + 3-oxo-cis-myristol-7-eoyl-[acyl-carrier protein] <-> NADP + (R)-3-hydroxy-cis-myristol-7-eoyl-[acyl-carrier protein]  (cytosol)
   Genes: CP102280_1_2313

57. 3-hydroxyacyl-[acyl-carrier-protein] dehydratase (n-C14:1) (rxn07977_c0), EC 4.2.1.59
   (R)-3-hydroxy-cis-myristol-7-eoyl-[acyl-carrier protein] -> H2O + trans-3-cis-7-myristoleoyl-[acyl-carrier protein]  (cytosol)

58. 3-oxoacyl-[acyl-carrier-protein] synthase (n-C16:1) (rxn08000_c0), EC 2.3.1.179, 2.3.1.41
   H+ + Malonyl-acyl-carrierprotein- + Tetradecenoyl-ACP -> CO2 + ACP + 3-oxo-cis-palm-9-eoyl-[acyl-carrier protein]  (cytosol)
   Genes: CP102280_1_2312

59. 3-oxoacyl-[acyl-carrier-protein] reductase (n-C16:1) (rxn07991_c0), EC 1.1.1.100
   H+ + NADPH + 3-oxo-cis-palm-9-eoyl-[acyl-carrier protein] <-> NADP + (R)-3-hydroxy-cis-palm-9-eoyl-[acyl-carrier protein]  (cytosol)
   Genes: CP102280_1_2313

60. 3-hydroxyacyl-[acyl-carrier-protein] dehydratase (n-C16:1) (rxn07978_c0), EC 4.2.1.59
   (R)-3-hydroxy-cis-palm-9-eoyl-[acyl-carrier protein] -> H2O + trans-3-cis-9-palmitoleoyl-[acyl-carrier protein]  (cytosol)

61. 3-oxoacyl-[acyl-carrier-protein] synthase (n-C18:0) (rxn08001_c0), EC 2.3.1.179, 2.3.1.41
   H+ + Malonyl-acyl-carrierprotein- + Palmitoyl-ACP -> CO2 + ACP + 3-Oxooctadecanoyl-[acyl-carrier protein]  (cytosol)
   Genes: CP102280_1_2312

62. 3-oxoacyl-[acyl-carrier-protein] reductase (n-C18:0) (rxn07992_c0), EC 1.1.1.100
   H+ + NADPH + 3-Oxooctadecanoyl-[acyl-carrier protein] <-> NADP + R-3-Hydroxyoctadecanoyl-acyl-carrierprotein-  (cytosol)
   Genes: CP102280_1_2313

63. 3-hydroxyacyl-[acyl-carrier-protein] dehydratase (n-C18:0) (rxn07979_c0), EC 4.2.1.59
   R-3-Hydroxyoctadecanoyl-acyl-carrierprotein- -> H2O + trans-octadec-2-enoyl-[acyl-carrier protein]  (cytosol)

64. 3-oxoacyl-[acyl-carrier-protein] synthase (n-C18:1) (rxn08002_c0), EC 2.3.1.179, 2.3.1.41
   H+ + Malonyl-acyl-carrierprotein- + Hexadecenoyl-ACP -> CO2 + ACP + 3-oxo-cis-vacc-11-enoyl-[acyl-carrier protein]  (cytosol)
   Genes: CP102280_1_2312

65. 3-oxoacyl-[acyl-carrier-protein] reductase (n-C18:1) (rxn07993_c0), EC 1.1.1.100
   H+ + NADPH + 3-oxo-cis-vacc-11-enoyl-[acyl-carrier protein] <-> NADP + (R)-3-hydroxy-cis-vacc-11-enoyl-[acyl-carrier protein]  (cytosol)
   Genes: CP102280_1_2313

66. 3-hydroxyacyl-[acyl-carrier-protein] dehydratase (n-C18:1) (rxn07980_c0), EC 4.2.1.59
   (R)-3-hydroxy-cis-vacc-11-enoyl-[acyl-carrier protein] -> H2O + trans-3-cis-11-vacceoyl-[acyl-carrier protein]  (cytosol)

67. fatty-acyl-ACP hydrolase (rxn08433_c0), EC 3.1.2.14
   H2O + Decanoyl-ACP -> H+ + ACP + Decanoate  (cytosol)

68. fatty-acid--CoA ligase (decanoate), peroxisomal (rxn09453_c0), EC 6.2.1.2, 6.2.1.3
   ATP + CoA + Decanoate -> PPi + H+ + AMP + Decanoyl-CoA  (cytosol)
   Genes: CP102280_1_1060

69. fatty-acyl-ACP hydrolase (rxn08434_c0), EC 3.1.2.14
   H2O + Myristoyl-ACP -> H+ + ACP + Myristic acid  (cytosol)

70. acyl-coenzyme A ligase (rxn05736_c0), EC 6.2.1.2, 6.2.1.3
   ATP + CoA + Myristic acid -> PPi + H+ + AMP + Myristoyl-CoA  (cytosol)
   Genes: CP102280_1_1060

71. fatty-acyl-ACP hydrolase (rxn08438_c0), EC 3.1.2.14
   H2O + Octanoyl-ACP -> H+ + ACP + octanoate  (cytosol)

72. octanoyl-CoA ligase (rxn09444_c0), EC 6.2.1.2, 6.2.1.3
   ATP + CoA + octanoate -> PPi + H+ + AMP + Octanoyl-CoA  (cytosol)
   Genes: CP102280_1_1060

73. fatty-acid-CoA ligase (decanoate transport via vectoral Co-A coupling) (rxn08448_c0), EC 6.2.1.2, 6.2.1.3
   ATP [cytosol] + CoA [cytosol] + H+ [extracellular space] + Decanoate [extracellular space] -> PPi [cytosol] + 2 H+ [cytosol] + AMP [cytosol] + Decanoyl-CoA [cytosol]
   Genes: CP102280_1_1060

74. fatty-acid-CoA ligase (dodecanoate transport via vectoral Co-A coupling) (rxn08449_c0), EC 6.2.1.2, 6.2.1.3
   ATP [cytosol] + CoA [cytosol] + H+ [extracellular space] + ddca [extracellular space] -> PPi [cytosol] + 2 H+ [cytosol] + AMP [cytosol] + Lauroyl-CoA [cytosol]
   Genes: CP102280_1_1060

75. fatty-acid-CoA ligase (tetradecanoate transport via vectoral Co-A coupling) (rxn08450_c0), EC 6.2.1.2, 6.2.1.3
   ATP [cytosol] + CoA [cytosol] + H+ [extracellular space] + Myristic acid [extracellular space] -> PPi [cytosol] + 2 H+ [cytosol] + AMP [cytosol] + Myristoyl-CoA [cytosol]
   Genes: CP102280_1_1060

76. fatty-acid-CoA ligase (tetradecenoate transport via vectoral Co-A coupling) (rxn08451_c0), EC 6.2.1.2, 6.2.1.3
   ATP [cytosol] + CoA [cytosol] + H+ [extracellular space] + tetradecenoate [extracellular space] -> PPi [cytosol] + H+ [cytosol] + AMP [cytosol] + Tetradecenoyl-CoA [cytosol]
   Genes: CP102280_1_1060

77. fatty-acid-CoA ligase (hexadecanoate transport via vectoral Co-A coupling) (rxn08452_c0), EC 6.2.1.2, 6.2.1.3
   ATP [cytosol] + CoA [cytosol] + H+ [extracellular space] + Palmitate [extracellular space] -> PPi [cytosol] + 2 H+ [cytosol] + AMP [cytosol] + Palmitoyl-CoA [cytosol]
   Genes: CP102280_1_1060

78. fatty-acid-CoA ligase (hexadecenoate transport via vectoral Co-A coupling) (rxn08453_c0), EC 6.2.1.2, 6.2.1.3
   ATP [cytosol] + CoA [cytosol] + H+ [extracellular space] + hexadecenoate [extracellular space] -> PPi [cytosol] + H+ [cytosol] + AMP [cytosol] + Hexadecenoyl-CoA [cytosol]
   Genes: CP102280_1_1060

79. fatty-acid-CoA ligase (octadecanoate transport via vectoral Co-A coupling) (rxn08454_c0), EC 6.2.1.2, 6.2.1.3
   ATP [cytosol] + CoA [cytosol] + H+ [extracellular space] + ocdca [extracellular space] -> PPi [cytosol] + 2 H+ [cytosol] + AMP [cytosol] + strcoa [cytosol]
   Genes: CP102280_1_1060

80. fatty-acid-CoA ligase (octadecenoate transport via vectoral Co-A coupling) (rxn08455_c0), EC 6.2.1.2, 6.2.1.3
   ATP [cytosol] + CoA [cytosol] + H+ [extracellular space] + octadecenoate [extracellular space] -> PPi [cytosol] + H+ [cytosol] + AMP [cytosol] + Octadecenoyl-CoA [cytosol]
   Genes: CP102280_1_1060

81. fatty-acid-CoA ligase (hexanoate transport via vectoral Co-A coupling) (rxn08456_c0), EC 6.2.1.2, 6.2.1.3
   ATP [cytosol] + CoA [cytosol] + H+ [extracellular space] + Hexanoate [extracellular space] -> PPi [cytosol] + 2 H+ [cytosol] + AMP [cytosol] + Hexanoyl-CoA [cytosol]
   Genes: CP102280_1_1060

82. fatty-acid-CoA ligase (octanoate transport via vectoral Co-A coupling) (rxn08457_c0), EC 6.2.1.2, 6.2.1.3
   ATP [cytosol] + CoA [cytosol] + H+ [extracellular space] + octanoate [extracellular space] -> PPi [cytosol] + 2 H+ [cytosol] + AMP [cytosol] + Octanoyl-CoA [cytosol]
   Genes: CP102280_1_1060

83. fatty-acid--CoA ligase (octadecynoate) (rxn09447_c0), EC 6.2.1.2, 6.2.1.3
   ATP + CoA + octadecynoate -> PPi + AMP + Octadecynoyl-CoA  (cytosol)
   Genes: CP102280_1_1060

84. fatty-acyl-ACP hydrolase (rxn09456_c0), EC 3.1.2.14
   H2O + Octadecanoyl-ACP -> H+ + ACP + ocdca  (cytosol)

85. acyl-coenzyme A ligase (rxn09449_c0), EC 6.2.1.2, 6.2.1.3
   ATP + CoA + ocdca -> PPi + H+ + AMP + strcoa  (cytosol)
   Genes: CP102280_1_1060

86. fatty-acid--CoA ligase (Iso-C16:1) (rxn10019_c0), EC 6.2.1.2, 6.2.1.3
   ATP + CoA + Fatty acid (Iso-C16:1) <-> PPi + H+ + AMP + Iso-C16:1 CoA  (cytosol)
   Genes: CP102280_1_1060

87. fatty-acid--CoA ligase (anteiso-C17:1) (rxn10020_c0), EC 6.2.1.2, 6.2.1.3
   ATP + CoA + Fatty acid (Anteiso-C17:1) <-> PPi + H+ + AMP + Anteiso-C17:1 CoA  (cytosol)
   Genes: CP102280_1_1060

88. fatty-acid--CoA ligase (Iso-C17:1) (rxn10021_c0), EC 6.2.1.2, 6.2.1.3
   ATP + CoA + Fatty acid (Iso-C17:1) <-> PPi + H+ + AMP + Iso-C17:1 CoA  (cytosol)
   Genes: CP102280_1_1060

89. fatty-acid--CoA ligase (Iso-C14:0) (rxn10404_c0), EC 6.2.1.2, 6.2.1.3
   ATP + CoA + fa1 -> PPi + AMP + Iso-C14:0 CoA  (cytosol)
   Genes: CP102280_1_1060

90. fatty-acid--CoA ligase (anteiso-C15:0) (rxn10405_c0), EC 6.2.1.2, 6.2.1.3
   ATP + CoA + fa4 -> PPi + AMP + Anteiso-C15:0 CoA  (cytosol)
   Genes: CP102280_1_1060

91. fatty-acid--CoA ligase (Iso-C15:0) (rxn10406_c0), EC 6.2.1.2, 6.2.1.3
   ATP + CoA + fa3 -> PPi + AMP + Iso-C15:0 CoA  (cytosol)
   Genes: CP102280_1_1060

92. fatty-acid--CoA ligase (Iso-C16:0) (rxn10407_c0), EC 6.2.1.2, 6.2.1.3
   ATP + CoA + fa6 -> PPi + AMP + Iso-C16:0 CoA  (cytosol)
   Genes: CP102280_1_1060

93. fatty-acid--CoA ligase (Iso-C17:0) (rxn10409_c0), EC 6.2.1.2, 6.2.1.3
   ATP + CoA + fa11 -> PPi + AMP + Iso-C17:0 CoA  (cytosol)
   Genes: CP102280_1_1060

94. acyl coa transferase (c18:1(c9)) (rxn12282_c0), EC 6.2.1.2, 6.2.1.3
   ATP + CoA + Oleate -> PPi + H+ + AMP + cis-octadec-9-enoyl-coa  (cytosol)
   Genes: CP102280_1_1060

95. b-ketoacyl synthetase (Iso-C14:0) (rxn13667_c0), EC 2.3.1.179, 2.3.1.41
   12 H+ + 8 NADPH + 4 Malonyl-acyl-carrierprotein- + Iso-C6:0 ACP -> 4 H2O + 4 CO2 + 8 NADP + 4 ACP + Iso-C14:0 ACP  (cytosol)
   Genes: CP102280_1_2312

96. b-ketoacyl synthetase (Iso-C15:0) (rxn13668_c0), EC 2.3.1.179, 2.3.1.41
   12 H+ + 8 NADPH + 4 Malonyl-acyl-carrierprotein- + Iso-C7:0 ACP -> 4 H2O + 4 CO2 + 8 NADP + 4 ACP + iso-C15:0 ACP  (cytosol)
   Genes: CP102280_1_2312

97. b-ketoacyl synthetase (C15:0) (rxn13669_c0), EC 2.3.1.179, 2.3.1.41
   15 H+ + 10 NADPH + 5 Malonyl-acyl-carrierprotein- + Fatty Acid (n-C5:0 ACP) -> 5 H2O + 5 CO2 + 10 NADP + 5 ACP + pentadecanoyl-ACP (n-C15:0ACP)  (cytosol)
   Genes: CP102280_1_2312

98. b-ketoacyl synthetase (Iso-C16:0) (rxn13671_c0), EC 2.3.1.179, 2.3.1.41
   15 H+ + 10 NADPH + 5 Malonyl-acyl-carrierprotein- + Iso-C6:0 ACP -> 5 H2O + 5 CO2 + 10 NADP + 5 ACP + Iso-C16:0 ACP  (cytosol)
   Genes: CP102280_1_2312

99. b-ketoacyl synthetase (C17:0) (rxn13673_c0), EC 2.3.1.179, 2.3.1.41
   18 H+ + 12 NADPH + 6 Malonyl-acyl-carrierprotein- + Fatty Acid (n-C5:0 ACP) -> 6 H2O + 6 CO2 + 12 NADP + 6 ACP + heptadecanoyl-ACP (n-C17:0ACP)  (cytosol)
   Genes: CP102280_1_2312

100. RXN-9548 (rxn34724_c0), EC 3.1.2.14
   H2O + Stearoyl-[acyl-carrier protein] -> H+ + ACP + ocdca  (cytosol)

Genes: CP102280_1_1060, CP102280_1_2313, CP102280_1_2312, CP102280_1_2317, CP102280_1_534, CP102280_1_540